One subsystem of Lactobacillus plantarum strain RI-165 (Tjmoutinho/Lactobacillus), a genome-scale metabolic model of Lactiplantibacillus plantarum: 7 reactions and 8 genes.
The model file names no subsystems; reactions are grouped by the subsystem or pathway that their identifiers have in BiGG, VMH, KEGG or MetaCyc, so a group may be only a fragment of its pathway.

reaction | equation | compartment | EC | gene rule | PMID
L-Tyrosine:2-oxoglutarate aminotransferase | 2-Oxoglutarate + L-Tyrosine <-> L-Glutamate + p-hydroxyphenylpyruvate | cytosol | 2.6.1.1, 2.6.1.5, 2.6.1.57 | (1590_._357_._peg_._1219 or 1590_._357_._peg_._1221 or 1590_._357_._peg_._1536 or 1590_._357_._peg_._1622 or 1590_._357_._peg_._2826 or 1590_._357_._peg_._2827 or 1590_._357_._peg_._894) or 1590_._357_._peg_._1573 | -
all-trans-octaprenyl-diphosphate:4-hydroxybenzoate 3-octaprenyltransferase | 4-Hydroxybenzoate + Farnesylfarnesylgeraniol -> PPi + H+ + 3-Octaprenyl-4-hydroxybenzoate | cytosol | 2.5.1.-, 2.5.1.39 | - | -
3-octaprenyl-4-hydroxybenzoate carboxy-lyase | H+ + 3-Octaprenyl-4-hydroxybenzoate -> CO2 + 2-Octaprenylphenol | cytosol | 4.1.1.- | - | -
S-adenosyl-L-methionine:3-(all-trans-octaprenyl)benzene-1,2-diol 2-O-methyltransferase | S-Adenosyl-L-methionine + 2-Octaprenyl-6-hydroxyphenol -> S-Adenosyl-homocysteine + H+ + 2-Octaprenyl-6-methoxyphenol | cytosol | 2.1.1.222 | - | -
rxn03397_c | S-Adenosyl-L-methionine + 2-Octaprenyl-6-methoxy-1,4-benzoquinone -> S-Adenosyl-homocysteine + H+ + 2-Octaprenyl-3-methyl-6-methoxy-1,4-benzoquinone | cytosol | 2.1.1.201 | - | -
2-Octaprenyl-3-methyl-6-methoxy-1,4-benzoquinone ,NADPH2:oxygen oxidoreductase | NADPH + O2 + H+ + 2-Octaprenyl-3-methyl-6-methoxy-1,4-benzoquinone -> H2O + NADP + 2-Octaprenyl-3-methyl-5-hydroxy-6-methoxy-1,4-benzoquinone | cytosol | 1.14.13.- | - | -
3-demethylubiquinone-9 3-o-methyltransferase | S-Adenosyl-L-methionine + 2-Octaprenyl-3-methyl-5-hydroxy-6-methoxy-1,4-benzoquinone -> S-Adenosyl-homocysteine + H+ + Ubiquinone-8 | cytosol | 2.1.1.64 | - | -

Genes: 1590_._357_._peg_._1219, 1590_._357_._peg_._1221, 1590_._357_._peg_._1536, 1590_._357_._peg_._1622, 1590_._357_._peg_._2826, 1590_._357_._peg_._2827, 1590_._357_._peg_._894, 1590_._357_._peg_._1573

Subsystem: Ubiquinone and other terpenoid-quinone biosynthesis